Riboflavin metabolism in Buchnera aphidicola subsp. Acyrthosiphon pisum (strain JF98)
Subsystem of Path2Models BMID000000140315, a genome-scale metabolic model of Buchnera aphidicola subsp. Acyrthosiphon pisum (strain JF98). It holds 10 reactions and 13 genes.
The model assigns no subsystems; reactions are grouped by the KEGG pathway of their KEGG reaction, so a group may be only a fragment of its pathway. Arrows are two-way because the pipeline did not curate directions.

1. ATP:FMN adenylyltransferase (MNXR55426_i), EC 2.7.7.2
   H(+) + ATP + flavin mononucleotide <=> diphosphate(3-) + FAD  (intracellular)
   Genes: CWU_00975 or MetaCyc_BU150_MONOMER
   KEGG R00161

2. GTP 7,8-8,9-dihydrolase (diphosphate-forming) (MNXR2835_i), EC 3.5.4.25
   3 H2O + GTP <=> 2 H(+) + diphosphate(3-) + formate + 2,5-diamino-4-hydroxy-6-(5-phosphonatoribosylamino)pyrimidine(3-)  (intracellular)
   Genes: CWU_01775 or MetaCyc_BU271_MONOMER
   KEGG R00425

3. 2,5-Diamino-6-hydroxy-4-(5-phosphoribosylamino)-pyrimidine 2-aminohydrolase (MNXR1583_i), EC 3.5.4.26
   H(+) + H2O + 2,5-diamino-4-hydroxy-6-(5-phosphonatoribosylamino)pyrimidine(3-) <=> NH4(+) + 5-amino-6-(5-phospho-D-ribosylamino)uracil  (intracellular)
   Genes: MetaCyc_BU461_MONOMER
   KEGG R03459

4. 5-amino-6-(5-phosphoribitylamino)uracil:NADP+ 1'-oxidoreductase (MNXR745_i), EC 1.1.1.193
   H(+) + 5-amino-6-(5-phospho-D-ribosylamino)uracil + NADPH <=> 5-amino-6-(5-phospho-D-ribitylamino)uracil + NADP(+)  (intracellular)
   Genes: CWU_03030 or MetaCyc_BU462_MONOMER
   KEGG R03458

5. R07280 (MNXR4352_i), EC 3.1.3.-
   5-amino-6-(D-ribitylamino)uracil + phosphate <=> 5-amino-6-(5-phospho-D-ribitylamino)uracil + H2O  (intracellular)
   KEGG R07280

6. D-ribulose 5-phosphate formate-lyase (L-3,4-dihydroxybutan-2-one 4-phosphate-forming) (MNXR55201_i), EC 4.1.99.12
   H(+) + 1-deoxy-L-glycero-tetrulose 4-phosphate + formate <=> D-ribulose 5-phosphate(2-)  (intracellular)
   Genes: CWU_00340 or MetaCyc_BU059_MONOMER
   KEGG R07281

7. ATP:riboflavin 5'-phosphotransferase (MNXR55877_i), EC 2.7.1.26
   H(+) + flavin mononucleotide + ADP <=> riboflavin + ATP  (intracellular)
   Genes: CWU_00975 or MetaCyc_BU150_MONOMER
   KEGG R00549

8. 6,7-Dimethyl-8-(1-D-ribityl)lumazine:6,7-dimethyl-8-(1-D-ribityl)lumazine 2,3-butanediyltransferase (MNXR4584_i), EC 2.5.1.9
   H(+) + riboflavin + 5-amino-6-(D-ribitylamino)uracil <=> H(+) + 2 6,7-dimethyl-8-(1-D-ribityl)lumazine  (intracellular)
   Genes: CWU_00690 or MetaCyc_BU112_MONOMER or MetaCyc_BU459_MONOMER
   KEGG R00066

9. 5-amino-6-(D-ribitylamino)uracil butanedionetransferase (MNXR55878_i), EC 2.5.1.78, 2.5.1.9
   H(+) + 6,7-dimethyl-8-(1-D-ribityl)lumazine + 2 H2O + phosphate <=> H(+) + 1-deoxy-L-glycero-tetrulose 4-phosphate + 5-amino-6-(D-ribitylamino)uracil  (intracellular)
   Genes: CWU_03015 or MetaCyc_BU459_MONOMER
   KEGG R04457

10. CTP:riboflavin 5'-phosphotransferase (MNXR57281_i), EC 2.7.1.161
   H(+) + CDP + flavin mononucleotide <=> riboflavin + CTP(3-)  (intracellular)
   Genes: CWU_00975
   KEGG R08574

Genes: CWU_00340, MetaCyc_BU059_MONOMER, CWU_00975, MetaCyc_BU150_MONOMER, CWU_01775, MetaCyc_BU271_MONOMER, CWU_03030, MetaCyc_BU462_MONOMER, CWU_03015, MetaCyc_BU459_MONOMER, CWU_00690, MetaCyc_BU112_MONOMER, MetaCyc_BU461_MONOMER